A KEGG organism pathway
Organism: Clostridium cellulosi (Prokaryotes > Bacteria > Clostridia > unclassified Oscillospiraceae)
Derived from the reference map by orthology, which does not show that the pathway is active here.

## Reaction sequence 1
1. Pyruvate => (S)-2-Acetolactate. (S)-2-Acetolactate + CO2 <=> 2 Pyruvate (R00226, EC 2.2.1.6). Catalysed by acetolactate synthase I/II/III large subunit: ilvB (CCDG5_1111); acetolactate synthase I/III small subunit: CCDG5_1119.
2. (S)-2-Acetolactate <=> 3-Hydroxy-3-methyl-2-oxobutanoic acid (R05071, EC 1.1.1.86). Catalysed by ketol-acid reductoisomerase: ilvC (CCDG5_1118).
3. 3-Hydroxy-3-methyl-2-oxobutanoic acid => (R)-2,3-Dihydroxy-3-methylbutanoate. (R)-2,3-Dihydroxy-3-methylbutanoate + NADP+ <=> 3-Hydroxy-3-methyl-2-oxobutanoic acid + NADPH + H+ (R04440, EC 1.1.1.86). Catalysed by ketol-acid reductoisomerase: ilvC.
  Alternative to steps 2-3: (S)-2-Acetolactate => (R)-2,3-Dihydroxy-3-methylbutanoate. (R)-2,3-Dihydroxy-3-methylbutanoate + NADP+ <=> (S)-2-Acetolactate + NADPH + H+ (R04439, EC 1.1.1.86). Catalysed by ketol-acid reductoisomerase: ilvC.
4. (R)-2,3-Dihydroxy-3-methylbutanoate => 3-Methyl-2-oxobutanoic acid. (R)-2,3-Dihydroxy-3-methylbutanoate <=> 3-Methyl-2-oxobutanoic acid + H2O (R04441, EC 4.2.1.9). Catalysed by dihydroxy-acid dehydratase: ilvD (CCDG5_1112).
5. 3-Methyl-2-oxobutanoic acid <=> L-Valine. L-Valine + 2-Oxoglutarate <=> 3-Methyl-2-oxobutanoic acid + L-Glutamate (R01214, EC 2.6.1.42). Catalysed by branched-chain amino acid aminotransferase: ilvE (CCDG5_0879).
6. New starting compound: 2-Oxobutanoate => (S)-2-Aceto-2-hydroxybutanoate. Pyruvate + 2-Oxobutanoate <=> (S)-2-Aceto-2-hydroxybutanoate + CO2 (R08648, EC 2.2.1.6). Catalysed by acetolactate synthase I/II/III large subunit: ilvB; acetolactate synthase I/III small subunit: CCDG5_1119.
7. (S)-2-Aceto-2-hydroxybutanoate <=> (R)-3-Hydroxy-3-methyl-2-oxopentanoate (R05069, EC 1.1.1.86). Catalysed by ketol-acid reductoisomerase: ilvC.
8. (R)-3-Hydroxy-3-methyl-2-oxopentanoate => (R)-2,3-Dihydroxy-3-methylpentanoate. (R)-2,3-Dihydroxy-3-methylpentanoate + NADP+ <=> (R)-3-Hydroxy-3-methyl-2-oxopentanoate + NADPH + H+ (R05068, EC 1.1.1.86). Catalysed by ketol-acid reductoisomerase: ilvC.
9. (R)-2,3-Dihydroxy-3-methylpentanoate => (S)-3-Methyl-2-oxopentanoic acid. (R)-2,3-Dihydroxy-3-methylpentanoate <=> (S)-3-Methyl-2-oxopentanoic acid + H2O (R05070, EC 4.2.1.9). Catalysed by dihydroxy-acid dehydratase: ilvD.
10. (S)-3-Methyl-2-oxopentanoic acid <=> L-Isoleucine. L-Isoleucine + 2-Oxoglutarate <=> (S)-3-Methyl-2-oxopentanoic acid + L-Glutamate (R02199, EC 2.6.1.42). Catalysed by branched-chain amino acid aminotransferase: ilvE.

## Reaction sequence 2
1. L-Glutamate => N-Acetyl-L-glutamate. Acetyl-CoA + L-Glutamate <=> CoA + N-Acetyl-L-glutamate (R00259, EC 2.3.1.1). Catalysed by glutamate N-acetyltransferase / amino-acid N-acetyltransferase: argJ (CCDG5_1712).
2. N-Acetyl-L-glutamate => N-Acetyl-L-glutamate 5-phosphate. ATP + N-Acetyl-L-glutamate <=> ADP + N-Acetyl-L-glutamate 5-phosphate (R02649, EC 2.7.2.8). Catalysed by acetylglutamate kinase: argB (CCDG5_1711).
3. N-Acetyl-L-glutamate 5-phosphate => N-Acetyl-L-glutamate 5-semialdehyde. N-Acetyl-L-glutamate 5-semialdehyde + Orthophosphate + NADP+ <=> N-Acetyl-L-glutamate 5-phosphate + NADPH + H+ (R03443, EC 1.2.1.38). Catalysed by N-acetyl-gamma-glutamyl-phosphate reductase: argC (CCDG5_1713).
4. N-Acetyl-L-glutamate 5-semialdehyde => N-Acetylornithine. N-Acetylornithine + 2-Oxoglutarate <=> N-Acetyl-L-glutamate 5-semialdehyde + L-Glutamate (R02283, EC 2.6.1.11). Catalysed by acetylornithine/N-succinyldiaminopimelate aminotransferase: argD (CCDG5_1710).
5. N-Acetylornithine => L-Ornithine. N-Acetylornithine + L-Glutamate <=> L-Ornithine + N-Acetyl-L-glutamate (R02282, EC 2.3.1.35). Catalysed by glutamate N-acetyltransferase / amino-acid N-acetyltransferase: argJ.

## Reaction sequence 3
1. Oxaloacetate + Acetyl-CoA => Citrate. Citrate + CoA <=> Acetyl-CoA + H2O + Oxaloacetate (R00351, EC 2.3.3.5). Catalysed by 2-methylcitrate synthase: CCDG5_0538.
2. Citrate => Isocitrate. Citrate <=> cis-Aconitate + H2O (R01325, EC 4.2.1.3). Catalysed by aconitate hydratase A / 2-methylisocitrate dehydratase: CCDG5_1614. Then: Isocitrate <=> cis-Aconitate + H2O (R01900, EC 4.2.1.3). Catalysed by aconitate hydratase A / 2-methylisocitrate dehydratase: CCDG5_1614. Alternatively: Citrate <=> Isocitrate (R01324, EC 4.2.1.3). Catalysed by aconitate hydratase A / 2-methylisocitrate dehydratase: CCDG5_1614.
3. Isocitrate => 2-Oxoglutarate. Isocitrate + NAD+ <=> 2-Oxoglutarate + CO2 + NADH + H+ (R00709, EC 1.1.1.41). Catalysed by isocitrate dehydrogenase (NAD+): CCDG5_1613.

## Reaction sequence 4
1. 3-Methyl-2-oxobutanoic acid + Acetyl-CoA => alpha-Isopropylmalate. alpha-Isopropylmalate + CoA <=> Acetyl-CoA + 3-Methyl-2-oxobutanoic acid + H2O (R01213, EC 2.3.3.13). Catalysed by 2-isopropylmalate synthase: leuA1 (CCDG5_0446), CCDG5_1116, leuA3 (CCDG5_1117), CCDG5_1638.
2. alpha-Isopropylmalate => (2R,3S)-3-Isopropylmalate. alpha-Isopropylmalate <=> 2-Isopropylmaleate + H2O (R03968, EC 4.2.1.33). Catalysed by 3-isopropylmalate/(R)-2-methylmalate dehydratase large subunit: leuC (CCDG5_1115); 3-isopropylmalate/(R)-2-methylmalate dehydratase small subunit: leuD (CCDG5_1114). Then: (2R,3S)-3-Isopropylmalate <=> 2-Isopropylmaleate + H2O (R04001, EC 4.2.1.33). Catalysed by 3-isopropylmalate/(R)-2-methylmalate dehydratase large subunit: leuC; 3-isopropylmalate/(R)-2-methylmalate dehydratase small subunit: leuD.
3. (2R,3S)-3-Isopropylmalate => 4-Methyl-2-oxopentanoate. (2R,3S)-3-Isopropylmalate + NAD+ <=> (2S)-2-Isopropyl-3-oxosuccinate + NADH + H+ (R04426, EC 1.1.1.85). Catalysed by 3-isopropylmalate dehydrogenase: leuB (CCDG5_1113). Then: 4-Methyl-2-oxopentanoate + CO2 <=> (2S)-2-Isopropyl-3-oxosuccinate (R01652). Non-enzymatic.

## Reaction sequence 5 (genes listed for only part of it)
1. Pyruvate => (R)-2-Methylmalate. Reaction R07399. No gene is listed for this step.
2. (R)-2-Methylmalate => 2-Methylmaleate. (R)-2-Methylmalate <=> 2-Methylmaleate + H2O (R03896, EC 4.2.1.35). Catalysed by 3-isopropylmalate/(R)-2-methylmalate dehydratase large subunit: leuC; 3-isopropylmalate/(R)-2-methylmalate dehydratase small subunit: leuD.
3. 2-Methylmaleate => D-erythro-3-Methylmalate. 2-Methylmaleate + H2O <=> D-erythro-3-Methylmalate (R03898, EC 4.2.1.35). Catalysed by 3-isopropylmalate/(R)-2-methylmalate dehydratase large subunit: leuC; 3-isopropylmalate/(R)-2-methylmalate dehydratase small subunit: leuD.
4. D-erythro-3-Methylmalate => 2-Oxobutanoate. 2-Oxobutanoate + CO2 + NADH + H+ <=> D-erythro-3-Methylmalate + NAD+ (R00994, EC 1.1.1.85). Catalysed by 3-isopropylmalate dehydrogenase: leuB.

## Further reactions
  L-Aspartate => 4-Phospho-L-aspartate. ATP + L-Aspartate <=> ADP + 4-Phospho-L-aspartate (R00480, EC 2.7.2.4). Catalysed by aspartate kinase: lysC (CCDG5_0137).
  4-Phospho-L-aspartate => L-Aspartate 4-semialdehyde. L-Aspartate 4-semialdehyde + Orthophosphate + NADP+ <=> 4-Phospho-L-aspartate + NADPH + H+ (R02291, EC 1.2.1.11). Catalysed by aspartate-semialdehyde dehydrogenase: asd (CCDG5_1084).
  2-Oxoglutarate => Succinyl-CoA. 2 Reduced ferredoxin + Succinyl-CoA + CO2 + 2 H+ <=> 2 Oxidized ferredoxin + 2-Oxoglutarate + CoA (R01197, EC 1.2.7.11, 1.2.7.3). Catalysed by 2-oxoglutarate/2-oxoacid ferredoxin oxidoreductase subunit alpha: vorB (CCDG5_0636); 2-oxoglutarate/2-oxoacid ferredoxin oxidoreductase subunit beta: vorA (CCDG5_0635); 2-oxoglutarate ferredoxin oxidoreductase subunit delta: CCDG5_0637; 2-oxoglutarate ferredoxin oxidoreductase subunit gamma: CCDG5_0634.
  2-Oxoadipate <=> L-2-Aminoadipate. L-2-Aminoadipate + 2-Oxoglutarate <=> 2-Oxoadipate + L-Glutamate (R01939, EC 2.6.1.39). Catalysed by 2-aminoadipate transaminase: CCDG5_1722.
  Pyruvate => Acetyl-CoA. 2 Reduced ferredoxin + Acetyl-CoA + CO2 + 2 H+ <=> 2 Oxidized ferredoxin + Pyruvate + CoA (R01196, EC 1.2.7.1, 1.2.7.11). Catalysed by 2-oxoglutarate/2-oxoacid ferredoxin oxidoreductase subunit alpha: vorB; 2-oxoglutarate/2-oxoacid ferredoxin oxidoreductase subunit beta: vorA; pyruvate-ferredoxin/flavodoxin oxidoreductase: nifJ1 (CCDG5_0619), nifJ3 (CCDG5_1826).
  Pyruvate => Acetyl-CoA. Pyruvate + CoA + Oxidized flavodoxin <=> Acetyl-CoA + CO2 + Reduced flavodoxin (R10866, EC 1.2.8.1). Catalysed by pyruvate-ferredoxin/flavodoxin oxidoreductase: nifJ1, nifJ3.
  2-Oxobutanoate <=> (S)-2-Aminobutanoate. (S)-2-Aminobutanoate + 2-Oxoglutarate <=> 2-Oxobutanoate + L-Glutamate (R10991, EC 2.6.1.42). Catalysed by branched-chain amino acid aminotransferase: ilvE.
  alpha-Isopropylmalate => (2R,3S)-3-Isopropylmalate. (2R,3S)-3-Isopropylmalate <=> alpha-Isopropylmalate (R10170, EC 4.2.1.33). Catalysed by 3-isopropylmalate/(R)-2-methylmalate dehydratase large subunit: leuC; 3-isopropylmalate/(R)-2-methylmalate dehydratase small subunit: leuD.
  (2R,3S)-3-Isopropylmalate => 4-Methyl-2-oxopentanoate. (2R,3S)-3-Isopropylmalate + NAD+ <=> 4-Methyl-2-oxopentanoate + CO2 + NADH + H+ (R10052, EC 1.1.1.85). Catalysed by 3-isopropylmalate dehydrogenase: leuB.
  4-Methyl-2-oxopentanoate <=> L-Leucine. L-Leucine + 2-Oxoglutarate <=> 4-Methyl-2-oxopentanoate + L-Glutamate (R01090, EC 2.6.1.42). Catalysed by branched-chain amino acid aminotransferase: ilvE.
  L-Alanine <=> Pyruvate. L-Alanine + Glyoxylate <=> Pyruvate + Glycine (R00369, EC 2.6.1.-). Catalysed by 2-aminoadipate transaminase: CCDG5_1722.
  2-(2'-Methylthio)ethylmalic acid <=> 3-(2'-Methylthio)ethylmalic acid (R08620, EC 4.2.1.170). Catalysed by 3-isopropylmalate/(R)-2-methylmalate dehydratase large subunit: leuC.
  Links 2-Oxo-5-methylthiopentanoic acid and Homomethionine. 2-Oxo-5-methylthiopentanoic acid + L-Amino acid <=> Homomethionine + 2-Oxo acid (R08622, EC 2.6.1.-). Catalysed by branched-chain amino acid aminotransferase: ilvE.
  2-(3'-Methylthio)propylmalic acid <=> 3-(3'-Methylthio)propylmalic acid (R08624, EC 4.2.1.170). Catalysed by 3-isopropylmalate/(R)-2-methylmalate dehydratase large subunit: leuC.
  Links 2-Oxo-6-methylthiohexanoic acid and Dihomomethionine. 2-Oxo-6-methylthiohexanoic acid + L-Amino acid <=> Dihomomethionine + 2-Oxo acid (R08626, EC 2.6.1.-). Catalysed by branched-chain amino acid aminotransferase: ilvE.
  2-(4'-Methylthio)butylmalic acid <=> 3-(4'-Methylthio)butylmalic acid (R08628, EC 4.2.1.170). Catalysed by 3-isopropylmalate/(R)-2-methylmalate dehydratase large subunit: leuC.
  2-(5'-Methylthio)pentylmalic acid <=> 3-(5'-Methylthio)pentylmalic acid (R08634, EC 4.2.1.170). Catalysed by 3-isopropylmalate/(R)-2-methylmalate dehydratase large subunit: leuC.
  2-(6'-Methylthio)hexylmalic acid <=> 3-(6'-Methylthio)hexylmalic acid (R08641, EC 4.2.1.170). Catalysed by 3-isopropylmalate/(R)-2-methylmalate dehydratase large subunit: leuC.
  2-(7'-Methylthio)heptylmalic acid <=> 3-(7'-Methylthio)heptylmalic acid (R08645, EC 4.2.1.170). Catalysed by 3-isopropylmalate/(R)-2-methylmalate dehydratase large subunit: leuC.

The pathway described above: 2-Oxocarboxylic acid metabolism - Clostridium cellulosi
KEGG pathway ccel01210
Class: Pathway map

## Modules complete in this genome
  Valine/isoleucine biosynthesis, pyruvate => valine / 2-oxobutanoate => isoleucine (M00019)
  Ornithine biosynthesis, glutamate => ornithine (M00028)
  Citrate cycle, first carbon oxidation, oxaloacetate => 2-oxoglutarate (M00010)
  Leucine biosynthesis, 2-oxoisovalerate => 2-oxoisocaproate (M00432)
  Pyruvate oxidation, pyruvate => acetyl-CoA (M00307)
